Cardiolipin Biosynthesis CL(a-15:0/17:0/i-21:0/i-21:0) (SMP0224610)

Organism: Homo sapiens
Category: Metabolite Pathway / Metabolic

Description:
Cardiolipin (CL) is an important component of the inner mitochondrial membrane where it constitutes about 20% of the total lipid composition. It is essential for the optimal function of numerous enzymes that are involved in mitochondrial energy metabolism (Wikipedia). Cardiolipin biosynthesis occurs mainly in the mitochondria, but there also exists an alternative synthesis route for CDP-diacylglycerol that takes place in the endoplasmic reticulum. This second route may supplement this pathway. All membrane-localized enzymes are coloured dark green in the image. First, dihydroxyacetone phosphate (or glycerone phosphate) from glycolysis is used by the cytosolic enzyme glycerol-3-phosphate dehydrogenase [NAD(+)] to synthesize sn-glycerol 3-phosphate. Second, the mitochondrial outer membrane enzyme glycerol-3-phosphate acyltransferase esterifies an acyl-group to the sn-1 position of sn-glycerol 3-phosphate to form 1-acyl-sn-glycerol 3-phosphate (lysophosphatidic acid or LPA). Third, the enzyme 1-acyl-sn-glycerol-3-phosphate acyltransferase converts LPA into phosphatidic acid (PA or 1,2-diacyl-sn-glycerol 3-phosphate) by esterifying an acyl-group to the sn-2 position of the glycerol backbone. PA is then transferred to the inner mitochondrial membrane to continue cardiolipin synthesis. Fourth, magnesium-dependent phosphatidate cytidylyltransferase catalyzes the conversion of PA into CDP-diacylglycerol. Fifth, CDP-diacylglycerol--glycerol-3-phosphate 3-phosphatidyltransferase synthesizes phosphatidylglycerophosphate (PGP). Sixth, phosphatidylglycerophosphatase and protein-tyrosine phosphatase dephosphorylates PGP to form phosphatidylglycerol (PG). Last, cardiolipin synthase catalyzes the synthesis of cardiolipin by transferring a phosphatidyl group from a second CDP-diacylglycerol to PG. It requires a divalent metal cation cofactor.

Reactions among these elements:
1. Dihydroxyacetone phosphate + NADH => Glycerol 3-phosphate + NAD; catalyst: Glycerol-3-phosphate dehydrogenase [NAD(+)], cytoplasmic (GPD1)

Proteins:
Glycerol-3-phosphate dehydrogenase [NAD(+)], cytoplasmic (GPD1, P21695); 1-Acyl-sn-glycerol-3-phosphate acyltransferase epsilon (AGPAT5, Q9NUQ2); Phosphatidate cytidylyltransferase 2 (CDS2, O95674); CDP-diacylglycerol--glycerol-3-phosphate 3-phosphatidyltransferase, mitochondrial (PGS1, Q32NB8); Phosphatidylglycerophosphatase and protein-tyrosine phosphatase 1 (PTPMT1, Q8WUK0); Cardiolipin synthase (CRLS1, Q9UJA2); Glycerol-3-phosphate acyltransferase

Genes in the diagram:
GPAM

Metabolites:
Anteisopentadecanoyl-CoA; CDP-DG(i-21:0/i-21:0); Coenzyme A; Cytidine monophosphate; Cytidine triphosphate; Dihydroxyacetone phosphate; Glycerol 3-phosphate; Heptadecanoyl-CoA; Hydrogen Ion; NAD; NADH; PG(16:0/16:0); Phosphate; Pyrophosphate; Water

References:
PMID 16678169, PMID 21173190, PMID 22409430, PMID 18238778, PMID 24549054, PMID 7772607, PMID 14702039, PMID 17974005